AGORA2 Enterococcus faecalis ERV68: Glycerophospholipid metabolism (part 2 of 2)
Organism: Enterococcus faecalis ERV68
176 reactions and 61 genes.

reaction | equation | compartment | EC | gene rule | PMID
isotetradecanoyl-1-acylglycerol-3-phosphate O-acyltransferase | 1-isotetradecanoyl-sn-glycerol 3-phosphate (12-methyl-tridecanoyl, iso-C14) + fa1coa,Iso-C14:0 CoA Isotetradecanoyl-CoA -> Coenzyme A + proton + 1,2-diisotetradecanoyl-sn-glycerol 3-phosphate (12-methyl-tridecanoyl, iso-C14) | cytosol | 2.3.1.51 | HMPREF1338_RS08240 or WP_002367188.1 | -
isotetradecanoyl-phosphatidate cytidylyltransferase | CTP + proton + 1,2-diisotetradecanoyl-sn-glycerol 3-phosphate (12-methyl-tridecanoyl, iso-C14) -> CDP-1,2-diisotetradecanoylglycerol (12-methyl-tridecanoyl, iso-C14) + Diphosphate | cytosol | 2.7.7.41 | HMPREF1338_RS11970 or WP_002359680.1 | -
isotetradecanoyl-CDPdiacylglycerolsn-glycerol-3-phosphate 3-phosphatidyltransferase | CDP-1,2-diisotetradecanoylglycerol (12-methyl-tridecanoyl, iso-C14) + Glycerol 3-phosphate -> CMP + proton + Phosphatidylglycerophosphate (12-methyltridecanoyl, iso-C14) | cytosol | 2.7.8.5 | WP_002365382.1 or HMPREF1338_RS07600 | -
isotetradecanoyl-Phosphatidylglycerophosphate phosphohydrolase | Water + Phosphatidylglycerophosphate (12-methyltridecanoyl, iso-C14) -> Phosphatidylglycerol (12-methyltridecanoyl, iso-C14) + hydrogenphosphate | cytosol | 3.1.3.27 | WP_010710809.1 | -
isopentadecanoyl-glycerol-3-phosphate O-acyltransferase | Glycerol 3-phosphate + proton + fa3coa,Iso-C15:0 CoA Isopentadecanoyl-CoA -> 1-isopentadecanoyl-sn-glycerol 3-phosphate (13-methyl-tetradecanoyl, iso-C15) + Coenzyme A | cytosol | 2.3.1.15 | WP_002382346.1 or (HMPREF1338_RS10305 and HMPREF1338_RS07420) | -
isopentadecanoyl-1-acylglycerol-3-phosphate O-acyltransferase | 1-isopentadecanoyl-sn-glycerol 3-phosphate (13-methyl-tetradecanoyl, iso-C15) + fa3coa,Iso-C15:0 CoA Isopentadecanoyl-CoA -> Coenzyme A + proton + 1,2-diisopentadecanoyl-sn-glycerol 3-phosphate (13-methyl-tetradecanoyl, iso-C15) | cytosol | 2.3.1.51 | HMPREF1338_RS08240 or WP_002367188.1 | -
isopentadecanoyl-phosphatidate cytidylyltransferase | CTP + proton + 1,2-diisopentadecanoyl-sn-glycerol 3-phosphate (13-methyl-tetradecanoyl, iso-C15) -> CDP-1,2-diisopentadecanoylglycerol (13-methyl-tetradecanoyl, iso-C15) + Diphosphate | cytosol | 2.7.7.41 | HMPREF1338_RS11970 or WP_002359680.1 | -
isopentadecanoyl-CDPdiacylglycerolsn-glycerol-3-phosphate 3-phosphatidyltransferase | CDP-1,2-diisopentadecanoylglycerol (13-methyl-tetradecanoyl, iso-C15) + Glycerol 3-phosphate -> CMP + proton + Phosphatidylglycerophosphate (13-methyltetradecanoyl, iso-C15) | cytosol | 2.7.8.5 | WP_002365382.1 or HMPREF1338_RS07600 | -
isopentadecanoyl-Phosphatidylglycerophosphate phosphohydrolase | Water + Phosphatidylglycerophosphate (13-methyltetradecanoyl, iso-C15) -> Phosphatidylglycerol (13-methyltetradecanoyl, iso-C15) + hydrogenphosphate | cytosol | 3.1.3.27 | WP_010710809.1 | -
isohexadecanoyl-glycerol-3-phosphate O-acyltransferase | Glycerol 3-phosphate + proton + fa6coa,Iso-C16:0 CoA Isohexadecanoyl-CoA -> 1-isohexadecanoyl-sn-glycerol 3-phosphate (14-methyl-pentadecanoyl, iso-C16) + Coenzyme A | cytosol | 2.3.1.15 | WP_002382346.1 or (HMPREF1338_RS10305 and HMPREF1338_RS07420) | -
isohexadecanoyl-1-acylglycerol-3-phosphate O-acyltransferase | 1-isohexadecanoyl-sn-glycerol 3-phosphate (14-methyl-pentadecanoyl, iso-C16) + fa6coa,Iso-C16:0 CoA Isohexadecanoyl-CoA -> Coenzyme A + proton + 1,2-diisohexadecanoyl-sn-glycerol 3-phosphate (14-methyl-pentadecanoyl, iso-C16) | cytosol | 2.3.1.51 | HMPREF1338_RS08240 or WP_002367188.1 | -
isohexadecanoyl-phosphatidate cytidylyltransferase | CTP + proton + 1,2-diisohexadecanoyl-sn-glycerol 3-phosphate (14-methyl-pentadecanoyl, iso-C16) -> CDP-1,2-diisohexadecanoylglycerol (14-methyl-pentadecanoyl, iso-C16) + Diphosphate | cytosol | 2.7.7.41 | HMPREF1338_RS11970 or WP_002359680.1 | -
isohexadecanoyl-CDPdiacylglycerolsn-glycerol-3-phosphate 3-phosphatidyltransferase | CDP-1,2-diisohexadecanoylglycerol (14-methyl-pentadecanoyl, iso-C16) + Glycerol 3-phosphate -> CMP + proton + Phosphatidylglycerophosphate (14-methylpentadecanoyl, iso-C16) | cytosol | 2.7.8.5 | HMPREF1338_RS07600 or WP_002365382.1 | -
isohexadecanoyl-Phosphatidylglycerophosphate phosphohydrolase | Water + Phosphatidylglycerophosphate (14-methylpentadecanoyl, iso-C16) -> Phosphatidylglycerol (14-methylpentadecanoyl, iso-C16) + hydrogenphosphate | cytosol | 3.1.3.27 | WP_010710809.1 | -
isoheptadecanoyl-glycerol-3-phosphate O-acyltransferase | Glycerol 3-phosphate + fa11coa, Iso-C17:0 CoA Isoheptadecanoyl-CoA -> 1-isoheptadecanoyl-sn-glycerol 3-phosphate (15-methyl-hexadecanoyl, iso-C17) + Coenzyme A | cytosol | 2.3.1.15 | WP_002382346.1 or (HMPREF1338_RS07420 and HMPREF1338_RS10305) | -
isoheptadecanoyl-1-acylglycerol-3-phosphate O-acyltransferase | 1-isoheptadecanoyl-sn-glycerol 3-phosphate (15-methyl-hexadecanoyl, iso-C17) + fa11coa, Iso-C17:0 CoA Isoheptadecanoyl-CoA -> Coenzyme A + 1,2-diisoheptadecanoyl-sn-glycerol 3-phosphate (15-methyl-hexadecanoyl, iso-C17) | cytosol | 2.3.1.51 | WP_002367188.1 or HMPREF1338_RS08240 | -
isoheptadecanoyl-phosphatidate cytidylyltransferase | CTP + proton + 1,2-diisoheptadecanoyl-sn-glycerol 3-phosphate (15-methyl-hexadecanoyl, iso-C17) -> CDP-1,2-diisoheptadecanoylglycerol (15-methyl-hexadecanoyl, iso-C17) + Diphosphate | cytosol | 2.7.7.41 | WP_002359680.1 or HMPREF1338_RS11970 | -
isoheptadecanoyl-CDPdiacylglycerolsn-glycerol-3-phosphate 3-phosphatidyltransferase | CDP-1,2-diisoheptadecanoylglycerol (15-methyl-hexadecanoyl, iso-C17) + Glycerol 3-phosphate -> CMP + proton + Phosphatidylglycerophosphate (15-methyl-hexadecanoyl, iso-C17) | cytosol | 2.7.8.5 | HMPREF1338_RS07600 or WP_002365382.1 | -
isoheptadecanoyl-Phosphatidylglycerophosphate phosphohydrolase | Water + Phosphatidylglycerophosphate (15-methyl-hexadecanoyl, iso-C17) -> Phosphatidylglycerol (15-methyl-hexadecanoyl, iso-C17) + hydrogenphosphate | cytosol | 3.1.3.27 | WP_010710809.1 | -
isoheptadecanoyl-CDPdiacylglycerol-serine O-phosphatidyltransferase | CDP-1,2-diisoheptadecanoylglycerol (15-methyl-hexadecanoyl, iso-C17) + L-serine -> CMP + proton + Phosphatidylserine (15-methyl-hexadecanoyl, iso-C17) | cytosol | 2.7.8.8 | - | -
isoheptadecanoyl-phosphatidylserine decarboxylase | proton + Phosphatidylserine (15-methyl-hexadecanoyl, iso-C17) -> Carbon dioxide + Phosphatidylethanolamine (15-methyl-hexadecanoyl, iso-C17) | cytosol | 4.1.1.65 | - | -
isoheptadecanoyl-phosphatidic acid phosphatase | Water + 1,2-diisoheptadecanoyl-sn-glycerol 3-phosphate (15-methyl-hexadecanoyl, iso-C17) -> 1,2-Diisoheptadecanoyl-sn-glycerol + hydrogenphosphate | cytosol | 3.1.3.4 | - | -
isoheptadecanoyl-Diacylglycerol kinase | 1,2-Diisoheptadecanoyl-sn-glycerol + ATP -> ADP + proton + 1,2-diisoheptadecanoyl-sn-glycerol 3-phosphate (15-methyl-hexadecanoyl, iso-C17) | cytosol | 2.7.1.107 | WP_002383001.1 or WP_002356498.1 or WP_002383476.1 or HMPREF1338_RS14015 | -
glycerol-3-phosphate cytidylyltransferase | CTP + Glycerol 3-phosphate + proton -> CDPglycerol + Diphosphate | cytosol | 2.7.7.39 | WP_010715108.1 or HMPREF1338_RS16280 | -
Glycerol-3-Phosphate Dehydrogenase (NAD) | Glycerol 3-phosphate + Nicotinamide adenine dinucleotide <-> Dihydroxyacetone phosphate + proton + Nicotinamide adenine dinucleotide - reduced | cytosol | 1.1.1.94 | HMPREF1338_RS09805 or HMPREF1338_RS09805 | -
Alkaline Phosphatase | Dihydroxyacetone phosphate + Water -> glycerone + hydrogenphosphate | cytosol | 3.1.3.1 | WP_002361977.1 or HMPREF1338_RS18095 or WP_010715449.1 | -
glycerol-3-phosphate dehydrogenase (NADP) | Glycerol 3-phosphate + Nicotinamide adenine dinucleotide phosphate -> Dihydroxyacetone phosphate + proton + Nicotinamide adenine dinucleotide phosphate - reduced | cytosol | 1.1.1.94 | HMPREF1338_RS09805 or HMPREF1338_RS09805 | -
glycerol 3 phosphate oxidase | Glycerol 3-phosphate + O2 -> Dihydroxyacetone phosphate + Hydrogen peroxide | cytosol | 1.1.3.21 | WP_002379559.1 or HMPREF1338_RS04895 | -
Glycerophosphodiester glycerophosphohydrolase | Glycerophosphodiester + Water <-> Glycerol 3-phosphate + proton + alcohol | cytosol | - | WP_002382728.1 | -
apolipoprotein N acyl transferase | Acetyl-CoA + Water + 2,3,4,5-Tetrahydrodipicolinate <-> N Acetyl L 2 amino 6 oxopimelate + Coenzyme A | cytosol | 2.3.1.- | 1134795.3.1212.peg | -
CTP:D-fructose-6-phosphate 1-phosphotransferase | CTP + D-Fructose 6-phosphate <-> CDP + D-Fructose 1,6-bisphosphate + proton | cytosol | - | HMPREF1338_RS08515 | -
diacylglycerol kinase (n-C12:0) | 1,2-Diacyl-sn-glycerol (didodecanoyl, n-C12:0) + ATP -> ADP + proton + 1,2-didodecanoyl-sn-glycerol 3-phosphate | cytosol | 2.7.1.107 | HMPREF1338_RS14015 or WP_002383476.1 or WP_002383001.1 or WP_002356498.1 | -
diacylglycerol kinase (n-C14:0) | 1,2-Diacyl-sn-glycerol (ditetradecanoyl, n-C14:0) + ATP -> ADP + proton + 1,2-ditetradecanoyl-sn-glycerol 3-phosphate | cytosol | 2.7.1.107 | WP_002383476.1 or WP_002356498.1 or WP_002383001.1 or HMPREF1338_RS14015 | -
diacylglycerol kinase (n-C14:1) | 1,2-Diacyl-sn-glycerol (ditetradec-7-enoyl, n-C14:1) + ATP -> ADP + proton + 1,2-ditetradec-7-enoyl-sn-glycerol 3-phosphate | cytosol | 2.7.1.107 | WP_002356498.1 or WP_002383001.1 or WP_002383476.1 or HMPREF1338_RS14015 | -
diacylglycerol kinase (n-C16:0) | 1,2-Diacyl-sn-glycerol (dihexadecanoyl, n-C16:0) + ATP -> ADP + proton + 1,2-dihexadecanoyl-sn-glycerol 3-phosphate | cytosol | 2.7.1.107 | WP_002383476.1 or WP_002356498.1 or WP_002383001.1 or HMPREF1338_RS14015 | -
diacylglycerol kinase (n-C16:1) | 1,2-Diacyl-sn-glycerol (dihexadec-9-enoyl, n-C16:1) + ATP -> ADP + proton + 1,2-dihexadec-9-enoyl-sn-glycerol 3-phosphate | cytosol | 2.7.1.107 | WP_002383476.1 or WP_002383001.1 or WP_002356498.1 or HMPREF1338_RS14015 | -
diacylglycerol kinase (n-C18:1) | 1,2-Diacyl-sn-glycerol (dioctadec-11-enoyl, n-C18:1) + ATP -> ADP + proton + 1,2-dioctadec-11-enoyl-sn-glycerol 3-phosphate | cytosol | 2.7.1.107 | HMPREF1338_RS14015 or WP_002383476.1 or WP_002383001.1 or WP_002356498.1 | -
Ethanolamine-Phosphate Cytidylyltransferase | (2-Aminoethyl)phosphonate + CTP + proton -> CMP-2-aminoethylphosphonate + Diphosphate | cytosol | 2.7.7.14 | HMPREF1338_RS12705 | -
Glycerol 1,2-cyclic phosphate 2-glycerophosphohydrolase | Glycerol 1,2-cyclic phosphate + Water <-> DL-Glyceryl 1-phosphate | cytosol | - | WP_002382728.1 | -
Glycerophosphodiester Phosphodiesterase (Glycerophosphocholine) | sn-Glycero-3-phosphocholine + Water -> Choline + Glycerol 3-phosphate + proton | cytosol | 3.1.4.2, 3.1.4.46 | (HMPREF1338_RS05000 or WP_002379601.1 or WP_002369211.1 or HMPREF1338_RS18475 or HMPREF1338_RS14730 or WP_002383030.1 or HMPREF1338_RS13780) or WP_002382728.1 | -
Choline dehydrogenase (NADP) | Choline + Nicotinamide adenine dinucleotide phosphate <-> betaine aldehyde + proton + Nicotinamide adenine dinucleotide phosphate - reduced | cytosol | - | HMPREF1338_RS15620 or WP_002359028.1 or HMPREF1338_RS11665 or HMPREF1338_RS10335 or WP_002382342.1 | -
Choline Kinase | ATP + Choline -> ADP + choline phosphate(1-) + proton | cytosol | 2.7.1.32 | HMPREF1338_RS11685 or WP_002383342.1 | -
anteisopentadecanoyl-Diacylglycerol kinase | 1,2-Dianteisopentadecanoyl-sn-glycerol + ATP -> ADP + proton + 1,2-dianteisopentadecanoyl-sn-glycerol 3-phosphate (12-methyl-tetradecanoyl, anteiso-C15) | cytosol | 2.7.1.107 | WP_002356498.1 or WP_002383001.1 or WP_002383476.1 or HMPREF1338_RS14015 | -
isohexadecanoyl-Diacylglycerol kinase | 1,2-Diisohexadecanoyl-sn-glycerol + ATP -> ADP + proton + 1,2-diisohexadecanoyl-sn-glycerol 3-phosphate (14-methyl-pentadecanoyl, iso-C16) | cytosol | 2.7.1.107 | HMPREF1338_RS14015 or WP_002383476.1 or WP_002356498.1 or WP_002383001.1 | -
isopentadecanoyl-Diacylglycerol kinase | 1,2-Diisopentadecanoyl-sn-glycerol + ATP -> ADP + proton + 1,2-diisopentadecanoyl-sn-glycerol 3-phosphate (13-methyl-tetradecanoyl, iso-C15) | cytosol | 2.7.1.107 | HMPREF1338_RS14015 or WP_002383476.1 or WP_002356498.1 or WP_002383001.1 | -
isotetradecanoyl-Diacylglycerol kinase | 1,2-Diisotetradecanoyl-sn-glycerol + ATP -> ADP + proton + 1,2-diisotetradecanoyl-sn-glycerol 3-phosphate (12-methyl-tridecanoyl, iso-C14) | cytosol | 2.7.1.107 | WP_002356498.1 or WP_002383001.1 or WP_002383476.1 or HMPREF1338_RS14015 | -
Lysolecithin 2,3-acylmutase | 2-Acyl-Sn-Glycero-3-Phosphocholine <-> lysophosphatidylcholine | cytosol | - | HMPREF1338_RS18435 or WP_002356936.1 or HMPREF1338_RS13955 or HMPREF1338_RS08845 | -
Lysophospholipase L1 (2-acylglycerophosphoethanolamine, n-C12:0) | 1-Acyl-sn-glycero-3-phosphoethanolamine (n-C12:0) + Water -> laurate + sn-Glycero-3-phosphoethanolamine + proton | cytosol | 3.1.1.5 | HMPREF1338_RS18960 | -
Glycerophosphodiester phosphodiesterase (Glycerophosphoethanolamine) | sn-Glycero-3-phosphoethanolamine + Water -> Ethanolamine + Glycerol 3-phosphate + proton | cytosol | 3.1.4.46 | (HMPREF1338_RS05000 or WP_002369211.1 or WP_002379601.1 or HMPREF1338_RS18475 or HMPREF1338_RS14730 or WP_002383030.1 or HMPREF1338_RS13780) or WP_002382728.1 | -
Lysophospholipase L1 (2-acylglycerophosphoethanolamine, n-C14:0) | 1-Acyl-sn-glycero-3-phosphoethanolamine (n-C14:0) + Water -> sn-Glycero-3-phosphoethanolamine + proton + tetradecanoate (n-C14:0) | cytosol | 3.1.1.5 | HMPREF1338_RS18960 | -
Lysophospholipase L1 (2-acylglycerophosphoethanolamine, n-C14:1) | 1-Acyl-sn-glycero-3-phosphoethanolamine (n-C14:1) + Water -> sn-Glycero-3-phosphoethanolamine + proton + tetradecenoate (n-C14:1) | cytosol | 3.1.1.5 | HMPREF1338_RS18960 | -
Lysophospholipase L1 (2-acylglycerophosphoethanolamine, n-C16:0) | 1-Acyl-sn-glycero-3-phosphoethanolamine (n-C16:0) + Water -> sn-Glycero-3-phosphoethanolamine + proton + Hexadecanoate (n-C16:0) | cytosol | 3.1.1.5 | HMPREF1338_RS18960 | -
Lysophospholipase L1 (2-acylglycerophosphoethanolamine, n-C16:1) | 1-Acyl-sn-glycero-3-phosphoethanolamine (n-C16:1) + Water -> sn-Glycero-3-phosphoethanolamine + proton + Hexadecenoate (n-C16:1) | cytosol | 3.1.1.5 | HMPREF1338_RS18960 | -
Lysophospholipase L1 (2-acylglycerophosphoethanolamine, n-C18:0) | 1-Acyl-sn-glycero-3-phosphoethanolamine (n-C18:0) + Water -> sn-Glycero-3-phosphoethanolamine + proton + octadecanoate (n-C18:0) | cytosol | 3.1.1.5 | HMPREF1338_RS18960 | -
Lysophospholipase L1 (2-acylglycerophosphoethanolamine, n-C18:1) | 1-Acyl-sn-glycero-3-phosphoethanolamine (n-C18:1) + Water -> sn-Glycero-3-phosphoethanolamine + proton + octadecenoate (n-C18:1) | cytosol | 3.1.1.5 | HMPREF1338_RS18960 | -
Lysophospholipase L1 (2-acylglycerophosphoglycerol, n-C12:0) | 1-Acyl-sn-glycero-3-phosphoglycerol (n-C12:0) + Water -> laurate + Glycerophosphoglycerol + proton | cytosol | 3.1.1.5 | HMPREF1338_RS18960 | -
Glycerophosphodiester phosphodiesterase (Glycerophosphoglycerol) | Glycerophosphoglycerol + Water -> Glycerol 3-phosphate + Glycerol + proton | cytosol | 3.1.4.46 | HMPREF1338_RS13780 or HMPREF1338_RS14730 or WP_002383030.1 or WP_002379601.1 or WP_002369211.1 or HMPREF1338_RS18475 or HMPREF1338_RS05000 | -
Lysophospholipase L1 (2-acylglycerophosphoglycerol, n-C14:0) | 1-Acyl-sn-glycero-3-phosphoglycerol (n-C14:0) + Water -> Glycerophosphoglycerol + proton + tetradecanoate (n-C14:0) | cytosol | 3.1.1.5 | HMPREF1338_RS18960 | -
Lysophospholipase L1 (2-acylglycerophosphoglycerol, n-C14:1) | 1-Acyl-sn-glycero-3-phosphoglycerol (n-C14:1) + Water -> Glycerophosphoglycerol + proton + tetradecenoate (n-C14:1) | cytosol | 3.1.1.5 | HMPREF1338_RS18960 | -
Lysophospholipase L1 (2-acylglycerophosphoglycerol, n-C16:0) | 1-Acyl-sn-glycero-3-phosphoglycerol (n-C16:0) + Water -> Glycerophosphoglycerol + proton + Hexadecanoate (n-C16:0) | cytosol | 3.1.1.5 | HMPREF1338_RS18960 | -
Lysophospholipase L1 (2-acylglycerophosphoglycerol, n-C16:1) | 1-Acyl-sn-glycero-3-phosphoglycerol (n-C16:1) + Water -> Glycerophosphoglycerol + proton + Hexadecenoate (n-C16:1) | cytosol | 3.1.1.5 | HMPREF1338_RS18960 | -
Lysophospholipase L1 (2-acylglycerophosphoglycerol, n-C18:0) | 1-Acyl-sn-glycero-3-phosphoglycerol (n-C18:0) + Water -> Glycerophosphoglycerol + proton + octadecanoate (n-C18:0) | cytosol | 3.1.1.5 | HMPREF1338_RS18960 | -
Lysophospholipase L1 (2-acylglycerophosphoglycerol, n-C18:1) | 1-Acyl-sn-glycero-3-phosphoglycerol (n-C18:1) + Water -> Glycerophosphoglycerol + proton + octadecenoate (n-C18:1) | cytosol | 3.1.1.5 | HMPREF1338_RS18960 | -
Lysophospholipase L2 (2-acylglycerophosphotidate, n-C12:0) | 2-dodecanoyl-sn-glycerol 3-phosphate + Water -> laurate + Glycerol 3-phosphate + 2 proton | cytosol | 3.1.1.5 | HMPREF1338_RS18960 | -
Lysophospholipase L2 (2-acylglycerophosphotidate, n-C14:0) | 2-tetradecanoyl-sn-glycerol 3-phosphate + Water -> Glycerol 3-phosphate + 2 proton + tetradecanoate (n-C14:0) | cytosol | 3.1.1.5 | HMPREF1338_RS18960 | -
Lysophospholipase L2 (2-acylglycerophosphotidate, n-C14:1) | 2-tetradec-7-enoyl-sn-glycerol 3-phosphate + Water -> Glycerol 3-phosphate + 2 proton + tetradecenoate (n-C14:1) | cytosol | 3.1.1.5 | HMPREF1338_RS18960 | -
Lysophospholipase L2 (2-acylglycerophosphotidate, n-C16:0) | 2-hexadecanoyl-sn-glycerol 3-phosphate + Water -> Glycerol 3-phosphate + 2 proton + Hexadecanoate (n-C16:0) | cytosol | 3.1.1.5 | HMPREF1338_RS18960 | -
Lysophospholipase L2 (2-acylglycerophosphotidate, n-C16:1) | 2-hexadec-9-enoyl-sn-glycerol 3-phosphate + Water -> Glycerol 3-phosphate + 2 proton + Hexadecenoate (n-C16:1) | cytosol | 3.1.1.5 | HMPREF1338_RS18960 | -
Lysophospholipase L2 (2-acylglycerophosphotidate, n-C18:0) | 2-octadecanoyl-sn-glycerol 3-phosphate + Water -> Glycerol 3-phosphate + 2 proton + octadecanoate (n-C18:0) | cytosol | 3.1.1.5 | HMPREF1338_RS18960 | -
Lysophospholipase L2 (2-acylglycerophosphotidate, n-C18:1) | 2-octadec-11-enoyl-sn-glycerol 3-phosphate + Water -> Glycerol 3-phosphate + 2 proton + octadecenoate (n-C18:1) | cytosol | 3.1.1.5 | HMPREF1338_RS18960 | -
Lysophospholipase L2 (2-acylglycerophosphoethanolamine, n-C12:0) | 2-Acyl-sn-glycero-3-phosphoethanolamine (n-C12:0) + Water -> laurate + sn-Glycero-3-phosphoethanolamine + proton | cytosol | 3.1.1.5 | HMPREF1338_RS18960 | -
Lysophospholipase L2 (2-acylglycerophosphoethanolamine, n-C14:0) | 2-Acyl-sn-glycero-3-phosphoethanolamine (n-C14:0) + Water -> sn-Glycero-3-phosphoethanolamine + proton + tetradecanoate (n-C14:0) | cytosol | 3.1.1.5 | HMPREF1338_RS18960 | -
Lysophospholipase L2 (2-acylglycerophosphoethanolamine, n-C14:1) | 2-Acyl-sn-glycero-3-phosphoethanolamine (n-C14:1) + Water -> sn-Glycero-3-phosphoethanolamine + proton + tetradecenoate (n-C14:1) | cytosol | 3.1.1.5 | HMPREF1338_RS18960 | -
Lysophospholipase L2 (2-acylglycerophosphoethanolamine, n-C16:0) | 2-Acyl-sn-glycero-3-phosphoethanolamine (n-C16:0) + Water -> sn-Glycero-3-phosphoethanolamine + proton + Hexadecanoate (n-C16:0) | cytosol | 3.1.1.5 | HMPREF1338_RS18960 | -
Lysophospholipase L2 (2-acylglycerophosphoethanolamine, n-C16:1) | 2-Acyl-sn-glycero-3-phosphoethanolamine (n-C16:1) + Water -> sn-Glycero-3-phosphoethanolamine + proton + Hexadecenoate (n-C16:1) | cytosol | 3.1.1.5 | HMPREF1338_RS18960 | -
Lysophospholipase L2 (2-acylglycerophosphoethanolamine, n-C18:0) | 2-Acyl-sn-glycero-3-phosphoethanolamine (n-C18:0) + Water -> sn-Glycero-3-phosphoethanolamine + proton + octadecanoate (n-C18:0) | cytosol | 3.1.1.5 | HMPREF1338_RS18960 | -
Lysophospholipase L2 (2-acylglycerophosphoethanolamine, n-C18:1) | 2-Acyl-sn-glycero-3-phosphoethanolamine (n-C18:1) + Water -> sn-Glycero-3-phosphoethanolamine + proton + octadecenoate (n-C18:1) | cytosol | 3.1.1.5 | HMPREF1338_RS18960 | -
Lysophospholipase L2 (2-acylglycerophosphoglycerol, n-C12:0) | 2-Acyl-sn-glycero-3-phosphoglycerol (n-C12:0) + Water -> laurate + Glycerophosphoglycerol + proton | cytosol | 3.1.1.5 | HMPREF1338_RS18960 | -
Lysophospholipase L2 (2-acylglycerophosphoglycerol, n-C14:0) | 2-Acyl-sn-glycero-3-phosphoglycerol (n-C14:0) + Water -> Glycerophosphoglycerol + proton + tetradecanoate (n-C14:0) | cytosol | 3.1.1.5 | HMPREF1338_RS18960 | -
Lysophospholipase L2 (2-acylglycerophosphoglycerol, n-C14:1) | 2-Acyl-sn-glycero-3-phosphoglycerol (n-C14:1) + Water -> Glycerophosphoglycerol + proton + tetradecenoate (n-C14:1) | cytosol | 3.1.1.5 | HMPREF1338_RS18960 | -
Lysophospholipase L2 (2-acylglycerophosphoglycerol, n-C16:0) | 2-Acyl-sn-glycero-3-phosphoglycerol (n-C16:0) + Water -> Glycerophosphoglycerol + proton + Hexadecanoate (n-C16:0) | cytosol | 3.1.1.5 | HMPREF1338_RS18960 | -
Lysophospholipase L2 (2-acylglycerophosphoglycerol, n-C16:1) | 2-Acyl-sn-glycero-3-phosphoglycerol (n-C16:1) + Water -> Glycerophosphoglycerol + proton + Hexadecenoate (n-C16:1) | cytosol | 3.1.1.5 | HMPREF1338_RS18960 | -
Lysophospholipase L2 (2-acylglycerophosphoglycerol, n-C18:0) | 2-Acyl-sn-glycero-3-phosphoglycerol (n-C18:0) + Water -> Glycerophosphoglycerol + proton + octadecanoate (n-C18:0) | cytosol | 3.1.1.5 | HMPREF1338_RS18960 | -
Lysophospholipase L2 (2-acylglycerophosphoglycerol, n-C18:1) | 2-Acyl-sn-glycero-3-phosphoglycerol (n-C18:1) + Water -> Glycerophosphoglycerol + proton + octadecenoate (n-C18:1) | cytosol | 3.1.1.5 | HMPREF1338_RS18960 | -
CTP:N-methylethanolamine-phosphate cytidylyltransferase | N-methylethanolaminium phosphate(1-) + CTP + proton <-> CDP-N-methylethanolamine + Diphosphate | cytosol | - | WP_002379609.1 or HMPREF1338_RS18520 or WP_002380521.1 | -
Phosphoethanolamine Cytidyltransferase | CTP + O-phosphonatoethanaminium(1-) + proton -> CDP-ethanolamine(1-) + Diphosphate | cytosol | 2.7.7.14 | HMPREF1338_RS12705 | -
Alkyl Acylglycerol Phosphoethanolamine Transferase | 1-alkyl 2-acylglycerol + CDP-ethanolamine(1-) + proton -> 1-alkyl 2-acylglycerol 3-phosphoethanolamine + CMP + Water | cytosol | - | WP_002368238.1 or HMPREF1338_RS06515 | -